One subsystem of Path2Models BMID000000142072, a genome-scale metabolic model of Streptococcus gallolyticus (strain ATCC 43143 / F-1867): 29 reactions and 20 genes.
The model assigns no subsystems; reactions are grouped by the KEGG pathway of their KEGG reaction, so a group may be only a fragment of its pathway. Arrows are two-way because the pipeline did not curate directions.

- H2O + D-glyceraldehyde 3-phosphate + L-tryptophan zwitterion ⇌ L-serine + (1S,2R)-1-C-(indol-3-yl)glycerol 3-phosphate(2-) in the intracellular. L-serine hydro-lyase [adding 1-C-(indol-3-yl)glycerol 3-phosphate; L-tryptophan and glyceraldehyde-3-phosphate-forming] (EC 4.2.1.20), encoded by SGGB_0555 or SGGB_0556.
- indole + D-glyceraldehyde 3-phosphate ⇌ (1S,2R)-1-C-(indol-3-yl)glycerol 3-phosphate(2-) in the intracellular. (1S,2R)-1-C-(indol-3-yl)glycerol 3-phosphate D-glyceraldehyde-3-phosphate-lyase (EC 4.1.2.8, 4.2.1.20), encoded by SGGB_0556.
- H(+) + 1-(2-carboxylatophenylamino)-1-deoxy-D-ribulose 5-phosphate(3-) ⇌ CO(2) + H2O + (1S,2R)-1-C-(indol-3-yl)glycerol 3-phosphate(2-) in the intracellular. 1-(2-Carboxyphenylamino)-1-deoxy-D-ribulose-5-phosphate carboxy-lyase(cyclizing) (EC 4.1.1.48), encoded by SGGB_0553.
- H(+) + prephenate ⇌ CO(2) + H2O + keto-phenylpyruvate in the intracellular. prephenate hydro-lyase (decarboxylating; phenylpyruvate-forming) (EC 1.3.1.12, 4.2.1.51, 4.2.1.91), encoded by SGGB_1424.
- H(+) + L-arogenate(1-) ⇌ CO(2) + H2O + L-phenylalanine in the intracellular. L-arogenate hydro-lyase (decarboxylating; L-phenylalanine-forming) (EC 4.2.1.51, 4.2.1.91), encoded by SGGB_1424.
- prephenate + NAD(+) ⇌ NADH(2-) + CO(2) + 3-(4-hydroxyphenyl)pyruvate in the intracellular. Prephenate:NAD+ oxidoreductase(decarboxylating) (EC 1.3.1.12, 1.3.1.43, 1.3.1.52), encoded by SGGB_1347.
- 2-oxoglutarate + L-tyrosine zwitterion ⇌ 3-(4-hydroxyphenyl)pyruvate + L-glutamate in the intracellular. L-tyrosine:2-oxoglutarate aminotransferase (EC 2.6.1.1, 2.6.1.5, 2.6.1.57, 2.6.1.9), encoded by SGGB_0833 or SGGB_1469.
- CO(2) + 3-(4-hydroxyphenyl)pyruvate + NADPH ⇌ NADP(+) + prephenate in the intracellular. Prephenate:NADP+ oxidoreductase(decarboxylating) (EC 1.3.1.13, 1.3.1.43), encoded by SGGB_1347.
- H(+) + NADPH + 3-Dehydroshikimate ⇌ NADP(+) + shikimate in the intracellular. Shikimate:NADP+ 3-oxidoreductase (EC 1.1.1.25, 1.1.1.282), encoded by SGGB_1350.
- H(+) + 3-phosphoshikimate + ADP ⇌ ATP + shikimate in the intracellular. ATP:shikimate 3-phosphotransferase (EC 2.7.1.71), encoded by SGGB_1425.
- 3-Dehydroshikimate + pyrroloquinoline quinol(3-) ⇌ pyrroloquinoline quinone + shikimate in the intracellular. Shikimate:pyrroloquinoline-quinone 3-oxidoreductase (EC 1.1.5.8, 1.1.99.25), encoded by SGGB_1350.
- H(+) + NADH(2-) + 3-Dehydroshikimate ⇌ shikimate + NAD(+) in the intracellular. shikimate:NAD+ 3-oxidoreductase (EC 1.1.1.-, 1.1.1.25, 1.1.1.282), encoded by SGGB_1350.
- H2O + NAD(+) + L-phenylalanine ⇌ H(+) + NADH(2-) + NH4(+) + keto-phenylpyruvate in the intracellular. L-phenylalanine:NAD+ oxidoreductase (deaminating) (EC 1.4.1.20, 1.4.1.9), encoded by SGGB_0833 or SGGB_1469.
- H(+) + anthranilate + H2O + pyruvate ⇌ NH4(+) + chorismate(2-) in the intracellular. chorismate pyruvate-lyase (amino-accepting; anthranilate-forming) (EC 4.1.3.27), encoded by SGGB_0550 or SGGB_0551.
- chorismate(2-) + phosphate ⇌ 5-O-(1-carboxylatovinyl)-3-phosphonatoshikimate in the intracellular. 5-O-(1-Carboxyvinyl)-3-phosphoshikimate phosphate-lyase (chorismate-forming) (EC 4.2.3.5), encoded by SGGB_1348.
- 3-phosphoshikimate + phosphoenolpyruvate ⇌ 5-O-(1-carboxylatovinyl)-3-phosphonatoshikimate + phosphate in the intracellular. Phosphoenolpyruvate:3-phosphoshikimate 5-O-(1-carboxyvinyl)-transferase (EC 2.5.1.19), encoded by SGGB_1426.
- H(+) + anthranilate + pyruvate + L-glutamate ⇌ chorismate(2-) + L-glutamine zwitterion in the intracellular. Chorismate pyruvate-lyase (amino-accepting) (EC 4.1.3.27), encoded by SGGB_0550 or SGGB_0551.
- chorismate(2-) ⇌ prephenate in the intracellular. Chorismate pyruvatemutase (EC 5.4.99.5), encoded by SGGB_1477.
- H2O + dioxygen + L-phenylalanine ⇌ NH4(+) + keto-phenylpyruvate + hydrogen peroxide in the intracellular. L-Phenylalanine:oxygen oxidoreductase (deaminating) (EC 1.4.3.2), encoded by SGGB_0833 or SGGB_1469.
- H(+) + H2O + dioxygen + L-tyrosine zwitterion ⇌ H(+) + NH4(+) + 3-(4-hydroxyphenyl)pyruvate + hydrogen peroxide in the intracellular. L-Tyrosine:oxygen oxidoreductase (deaminating) (EC 1.4.3.2), encoded by SGGB_0833 or SGGB_1469.
- pyruvate + L-tyrosine zwitterion ⇌ 3-(4-hydroxyphenyl)pyruvate + L-alanine zwitterion in the intracellular. L-tyrosine:pyruvate aminotransferase (EC 2.6.1.58), encoded by SGGB_0833 or SGGB_1469.
- pyruvate + L-phenylalanine ⇌ keto-phenylpyruvate + L-alanine zwitterion in the intracellular. L-phenylalanine:pyruvate aminotransferase (EC 2.6.1.58), encoded by SGGB_0833 or SGGB_1469.
- 2-oxoglutarate + L-phenylalanine ⇌ keto-phenylpyruvate + L-glutamate in the intracellular. L-Phenylalanine:2-oxoglutarate aminotransferase (EC 2.6.1.1, 2.6.1.24, 2.6.1.42, 2.6.1.5, 2.6.1.57, 2.6.1.58, 2.6.1.60, 2.6.1.7, 2.6.1.9), encoded by SGGB_0833 or SGGB_1469.
- H2O + L-tryptophan zwitterion ⇌ indole + L-serine in the intracellular. L-serine hydro-lyase (adding indole; L-tryptophan-forming) (EC 4.2.1.122, 4.2.1.20), encoded by SGGB_0555 or SGGB_0556.
- H2O + D-erythrose 4-phosphate(2-) + phosphoenolpyruvate ⇌ 7-phospho-2-dehydro-3-deoxy-D-arabino-heptonate + phosphate in the intracellular. Phosphoenolpyruvate:D-erythrose-4-phosphate C-(1-carboxyvinyl)transferase (phosphate hydrolysing, 2-carboxy-2-oxoethyl-forming) (EC 2.5.1.54, 4.1.2.15), encoded by SGGB_1872 or SGGB_1873.
- (-)-3-dehydroquinate + phosphate ⇌ 7-phospho-2-dehydro-3-deoxy-D-arabino-heptonate in the intracellular. 2-Dehydro-3-deoxy-D-arabino-heptonate 7-phosphate phosphate-lyase (cyclyzing) (EC 4.2.3.4, 4.6.1.3), encoded by SGGB_1349.
- anthranilate + 5-phosphoribosyl diphosphate ⇌ diphosphate(3-) + N-(5-phosphonato-beta-D-ribosyl)anthranilate in the intracellular. N-(5-Phospho-D-ribosyl)anthranilate:pyrophosphate phosphoribosyl-transferase (EC 2.4.2.18), encoded by SGGB_0552.
- N-(5-phosphonato-beta-D-ribosyl)anthranilate ⇌ 1-(2-carboxylatophenylamino)-1-deoxy-D-ribulose 5-phosphate(3-) in the intracellular. N-(5-Phospho-beta-D-ribosyl)anthranilate ketol-isomerase (EC 5.3.1.24), encoded by SGGB_0554.
- H2O + 3-Dehydroshikimate ⇌ (-)-3-dehydroquinate in the intracellular. 3-Dehydroquinate hydro-lyase (EC 4.2.1.10), encoded by SGGB_1351.

Subsystem: Phenylalanine, tyrosine and tryptophan biosynthesis